One subsystem of Path2Models BMID000000141779, a genome-scale metabolic model of Streptococcus pyogenes serotype M28 (strain MGAS6180): 16 reactions and 12 genes.
The model assigns no subsystems; reactions are grouped by the KEGG pathway of their KEGG reaction, so a group may be only a fragment of its pathway. Arrows are two-way because the pipeline did not curate directions.

- acetoacetate + succinyl-CoA(5-) <=> acetoacetyl-CoA(4-) + succinate(2-) in the intracellular. succinyl-CoA:acetoacetate CoA-transferase (EC 2.8.3.5), encoded by M28_Spy0119.
- CoA + acetoacetyl-CoA(4-) <=> 2 acetyl-CoA(4-) in the intracellular. Acetyl-CoA:acetyl-CoA C-acetyltransferase (EC 2.3.1.16, 2.3.1.9), encoded by M28_Spy0117 or M28_Spy0420 or M28_Spy1385.
- H(+) + CoA + (3S)-3-hydroxy-3-methylglutaryl-CoA(5-) <=> acetoacetyl-CoA(4-) + H2O + acetyl-CoA(4-) in the intracellular. acetyl-CoA:acetoacetyl-CoA C-acetyltransferase (thioester-hydrolysing, carboxymethyl-forming) (EC 2.3.3.10, 4.1.3.5), encoded by M28_Spy0667.
- acetoacetate + acetyl-CoA(4-) <=> (3S)-3-hydroxy-3-methylglutaryl-CoA(5-) in the intracellular. (S)-3-hydroxy-3-methylglutaryl-CoA acetoacetate-lyase (acetyl-CoA-forming) (EC 4.1.3.4), no gene assigned.
- H2O + L-isoleucine zwitterion + dioxygen <=> NH4(+) + hydrogen peroxide + (S)-3-methyl-2-oxovalerate in the intracellular. L-Isoleucine:oxygen oxidoreductase (deaminating) (EC 1.4.3.2), encoded by M28_Spy0693.
- 2-oxoglutarate + L-isoleucine zwitterion <=> (S)-3-methyl-2-oxovalerate + L-glutamate in the intracellular. L-Isoleucine:2-oxoglutarate aminotransferase (EC 2.6.1.42, 2.6.1.67), encoded by M28_Spy0693 or MetaCyc_GHAD_746_MONOMER.
- 2 H(+) + (S)-3-methyl-2-oxovalerate + Thiamine diphosphate <=> CO(2) + 2-Methyl-1-hydroxybutyl-TPP in the intracellular. R07603 (EC 1.2.4.4), encoded by M28_Spy0734.
- H(+) + [Dihydrolipoyllysine-residue (2-methylpropanoyl)transferase] S-(2-methylbutanoyl)dihydrolipoyllysine + Thiamine diphosphate <=> 2-Methyl-1-hydroxybutyl-TPP + Enzyme N6-(lipoyl)lysine in the intracellular. R07604 (EC 1.2.4.4), encoded by M28_Spy0734.
- H(+) + NADH(2-) + Enzyme N6-(lipoyl)lysine <=> dihydrolipoylprotein + NAD(+) in the intracellular. enzyme N6-(dihydrolipoyl)lysine:NAD+ oxidoreductase (EC 1.8.1.4), encoded by M28_Spy0734 or M28_Spy0730 or M28_Spy0731 or M28_Spy0732.
- dihydrolipoylprotein + 2-methylbutanoyl-CoA <=> CoA + [Dihydrolipoyllysine-residue (2-methylpropanoyl)transferase] S-(2-methylbutanoyl)dihydrolipoyllysine in the intracellular. (S)-2-methylbutanoyl-CoA:enzyme N6-(dihydrolipoyl)lysine S-(2-methylbutanoyl)transferase (EC 2.3.1.168), encoded by M28_Spy0734.
- H(+) + NADH(2-) + NH4(+) + 4-methyl-2-oxopentanoate <=> L-leucine zwitterion + H2O + NAD(+) in the intracellular. L-leucine:NAD+ oxidoreductase (deaminating) (EC 1.4.1.9), encoded by M28_Spy0693.
- 4-methyl-2-oxopentanoate + L-glutamate <=> L-leucine zwitterion + 2-oxoglutarate in the intracellular. L-Leucine:2-oxoglutarate aminotransferase (EC 2.6.1.42, 2.6.1.6, 2.6.1.67), encoded by M28_Spy0693 or MetaCyc_GHAD_746_MONOMER.
- 3-methyl-2-oxobutanoate + L-glutamate <=> L-valine zwitterion + 2-oxoglutarate in the intracellular. L-Valine:2-oxoglutarate aminotransferase (EC 2.6.1.42, 2.6.1.6), encoded by M28_Spy0693 or M28_Spy1502 or MetaCyc_GHAD_746_MONOMER.
- 2-oxoglutarate + (S)-3-aminoisobutyric acid zwitterion <=> L-glutamate + (S)-methylmalonate semialdehyde in the intracellular. L-3-amino-isobutanoate:2-oxoglutarate aminotransferase (EC 2.6.1.22), no gene assigned.
- 3-hydroxy-2-isobutyrate + NAD(+) <=> H(+) + NADH(2-) + (S)-methylmalonate semialdehyde in the intracellular. 3-Hydroxy-2-methylpropanoate:NAD+ oxidoreductase (EC 1.1.1.31, 1.1.1.35), no gene assigned.
- H(+) + NADH(2-) + NH4(+) + 3-methyl-2-oxobutanoate <=> L-valine zwitterion + H2O + NAD(+) in the intracellular. L-Valine:NAD+ oxidoreductase(deaminating) (EC 1.4.1.23, 1.4.1.9), encoded by M28_Spy0693 or M28_Spy1502.

Subsystem: Valine, leucine and isoleucine degradation